One subsystem of AGORA2 Escherichia coli O111 H str 11128, a genome-scale metabolic model of Escherichia coli O111 H str 11128, version 2.01: 22 reactions and 21 genes.

- 5 Methyltetrahydropteroyltri L glutamate + S-Adenosyl-L-homocysteine + H+ <-> S-Adenosyl-L-methionine + Tetrahydropteroyltri L glutamate in the cytosol. Methyltransferase (EC 2.1.1.-), encoded by ECO111_RS24390.
- S-Adenosyl-L-homocysteine + H2O <-> Adenine + S-Ribosyl-L-homocysteine in the cytosol. S-adenosylhomocysteine nucleosidase reversible (EC 3.2.2.9), encoded by ECO111_RS00825 and ECO111_RS00825.
- S-Ribosyl-L-homocysteine -> 4,5-dihydroxy-2,3-pentanedione + L-homocysteine in the cytosol. S-ribosylhomocysteine cleavage enzyme (EC 4.4.1.21), encoded by ECO111_RS17820.
- L-homocysteine + L-serine -> L-cystathionine + H2O in the cytosol. Cystathionine Beta-Synthase (EC 4.2.1.22), encoded by 585396.4.3242_5.peg or 585396.4.3249_7.peg.
- L-cystathionine + H2O -> L-homocysteine + Ammonium + Pyruvate in the cytosol. cystathionine b-lyase (EC 4.4.1.8), encoded by 585396.4.3969_18.peg.
- 5-Methyltetrahydrofolate + L-homocysteine -> H+ + L-methionine + 5,6,7,8-Tetrahydrofolate in the cytosol. Methionine Synthase (EC 2.1.1.13), encoded by 585396.4.5015.peg.
- ATP + H2O + L-methionine -> S-Adenosyl-L-methionine + phosphate + Diphosphate in the cytosol. Methionine Adenosyltransferase (EC 2.5.1.6), encoded by ECO111_RS19300.
- L-Methionine Sulfoxide + Reduced thioredoxin <-> H2O + L-methionine + Oxidized thioredoxin in the cytosol. L-methionine-S-oxide reductase, reversible (EC 1.8.4.13, 1.8.4.14), encoded by ECO111_RS26910.
- O-Acetyl-L-serine + Reduced thioredoxin + thiosulfate(2-) <-> Acetate + L-cysteine + H+ + Sulfite + Oxidized thioredoxin in the cytosol. cysteine synthase (Thiosulfate) (EC 2.5.1.47), encoded by ECO111_RS16425.
- L-cysteine + H2O -> Hydrogen sulfide + Ammonium + Pyruvate in the cytosol. Cysteine Desulfhydrase (EC 4.4.1.1), encoded by ECO111_RS20050.
- O-Acetyl-L-serine + Hydrogen sulfide -> Acetate + L-cysteine + H+ in the cytosol. cysteine synthase (EC 2.5.1.47), encoded by 585396.4.3242_5.peg or 585396.4.3249_7.peg.
- L-cysteine <-> D-Cysteine in the cytosol. Cysteine racemase, no gene assigned.
- D-Cysteine + H2O <-> Hydrogen sulfide + Ammonium + Pyruvate in the cytosol. D-cysteine desulfhydrase, no gene assigned.
- O-Acetyl-L-homoserine + L-cysteine -> Acetate + L-cystathionine + H+ in the cytosol. O-Acetyl-L-homoserine succinate-lyase (adding cysteine) (EC 2.5.1.48), encoded by 585396.4.4942.peg.
- L-cysteine + O-Succinyl-L-homoserine <-> L-cystathionine + H+ + Succinate in the cytosol. O-succinylhomoserine lyase reversible (EC 4.2.99.9), encoded by ECO111_RS25005.
- H2O + O-Succinyl-L-homoserine <-> 2-Oxobutanoate + H+ + Ammonium + Succinate in the cytosol. O-succinylhomoserine lyase (elimination), reversible (EC 4.2.99.9), encoded by ECO111_RS25005.
- 5 Methyltetrahydropteroyltri L glutamate + L-homocysteine -> L-methionine + Tetrahydropteroyltri L glutamate in the cytosol. 5 methyltetrahydropteroyltriglutamate homocysteine S methyltransferase (EC 2.1.1.14), encoded by 585396.4.4820_18.peg.
- L-homoserine + Succinyl-CoA -> CoA + O-Succinyl-L-homoserine in the cytosol. homoserine O-succinyltransferase (EC 2.3.1.46), encoded by 585396.4.5008.peg.
- Phosphoadenosine phosphosulfate + Reduced thioredoxin -> 2 H+ + adenosine 3,5-bismonophosphate(4-) + Sulfite + Oxidized thioredoxin in the cytosol. RE3009C, encoded by unknown gene and ECO111_RS18245.
- Acetyl-CoA + L-serine -> O-Acetyl-L-serine + CoA in the cytosol. Serine acetyltransferase (EC 2.3.1.30), encoded by 585396.4.4589_1.peg.
- 2-keto-4-methylthiobutyrate + L-glutamate -> 2-Oxoglutarate + L-methionine in the cytosol. 2-keto-4-methylthiobutyrate transamination (EC 2.6.1.5, 2.6.1.57), encoded by ECO111_RS03270.
- L-serine -> Ammonium + Pyruvate in the cytosol. L-Serine Ammonia-Lyase Ec:4.3.1.17, encoded by (ECO111_RS12140 or ECO111_RS20580 or ECO111_RS18425) and (ECO111_RS18425 or ECO111_RS20580 or ECO111_RS12140).

Genes: ECO111_RS24390, ECO111_RS00825, ECO111_RS20050, 585396.4.3242_5.peg, 585396.4.3249_7.peg, ECO111_RS16425, 585396.4.3969_18.peg, 585396.4.5008.peg, ECO111_RS19300, 585396.4.4942.peg, 585396.4.5015.peg, ECO111_RS26910, 585396.4.4820_18.peg, ECO111_RS18245, ECO111_RS17820, 585396.4.4589_1.peg, ECO111_RS25005, ECO111_RS03270, ECO111_RS12140, ECO111_RS20580, ECO111_RS18425

Subsystem: Methionine and cysteine metabolism